Cardiolipin Biosynthesis CL(10:0/19:0/i-20:0/i-24:0) (SMP0178951)

Organism: Homo sapiens
Category: Metabolite Pathway / Metabolic

Summary:
Cardiolipin (CL) is an important component of the inner mitochondrial membrane where it constitutes about 20% of the total lipid composition. It is essential for the optimal function of numerous enzymes that are involved in mitochondrial energy metabolism (Wikipedia). Cardiolipin biosynthesis occurs mainly in the mitochondria, but there also exists an alternative synthesis route for CDP-diacylglycerol that takes place in the endoplasmic reticulum. This second route may supplement this pathway. All membrane-localized enzymes are coloured dark green in the image. First, dihydroxyacetone phosphate (or glycerone phosphate) from glycolysis is used by the cytosolic enzyme glycerol-3-phosphate dehydrogenase [NAD(+)] to synthesize sn-glycerol 3-phosphate. Second, the mitochondrial outer membrane enzyme glycerol-3-phosphate acyltransferase esterifies an acyl-group to the sn-1 position of sn-glycerol 3-phosphate to form 1-acyl-sn-glycerol 3-phosphate (lysophosphatidic acid or LPA). Third, the enzyme 1-acyl-sn-glycerol-3-phosphate acyltransferase converts LPA into phosphatidic acid (PA or 1,2-diacyl-sn-glycerol 3-phosphate) by esterifying an acyl-group to the sn-2 position of the glycerol backbone. PA is then transferred to the inner mitochondrial membrane to continue cardiolipin synthesis. Fourth, magnesium-dependent phosphatidate cytidylyltransferase catalyzes the conversion of PA into CDP-diacylglycerol. Fifth, CDP-diacylglycerol--glycerol-3-phosphate 3-phosphatidyltransferase synthesizes phosphatidylglycerophosphate (PGP). Sixth, phosphatidylglycerophosphatase and protein-tyrosine phosphatase dephosphorylates PGP to form phosphatidylglycerol (PG). Last, cardiolipin synthase catalyzes the synthesis of cardiolipin by transferring a phosphatidyl group from a second CDP-diacylglycerol to PG. It requires a divalent metal cation cofactor.

Proteins:
Glycerol-3-phosphate dehydrogenase [NAD(+)], cytoplasmic (GPD1, P21695); 1-Acyl-sn-glycerol-3-phosphate acyltransferase epsilon (AGPAT5, Q9NUQ2); Phosphatidate cytidylyltransferase 2 (CDS2, O95674); CDP-diacylglycerol--glycerol-3-phosphate 3-phosphatidyltransferase, mitochondrial (PGS1, Q32NB8); Phosphatidylglycerophosphatase and protein-tyrosine phosphatase 1 (PTPMT1, Q8WUK0); Cardiolipin synthase (CRLS1, Q9UJA2); Glycerol-3-phosphate acyltransferase

Genes in the diagram:
GPAM

Metabolites:
CDP-DG(i-20:0/i-24:0); Coenzyme A; Cytidine monophosphate; Cytidine triphosphate; Decanoyl-CoA; Dihydroxyacetone phosphate; Glycerol 3-phosphate; Hydrogen Ion; LysoPA(10:0/0:0); NAD; NADH; Nonadecanoyl-CoA; PA(10:0/19:0); PG(16:0/16:0); Phosphate; Pyrophosphate; Water

Reactions among these elements:
1. Dihydroxyacetone phosphate + NADH => Glycerol 3-phosphate + NAD; catalysed by Glycerol-3-phosphate dehydrogenase [NAD(+)], cytoplasmic (GPD1)
2. Decanoyl-CoA + Glycerol 3-phosphate => Coenzyme A + LysoPA(10:0/0:0); catalysed by Glycerol-3-phosphate acyltransferase (GPAM), glycerol-3-phosphate acyltransferase
3. LysoPA(10:0/0:0) + Nonadecanoyl-CoA => Coenzyme A + PA(10:0/19:0); catalysed by 1-Acyl-sn-glycerol-3-phosphate acyltransferase epsilon

References:
PMID 16678169, PMID 21173190, PMID 22409430, PMID 16460752, PMID 24549054, PMID 7772607, PMID 14702039, PMID 17974005